# Phosphonate and phosphinate metabolism - Yersinia pseudotuberculosis PA3606
KEGG pathway ypf00440
Organism: Yersinia pseudotuberculosis PA3606 (Prokaryotes > Bacteria > Enterobacteria > Yersinia)
Genes are placed on KEGG's reference pathway by orthology. The organism may not use every step.
Class: Metabolism > Metabolism of other amino acids

Natural products containing carbon-phosphorous bonds, so-called C-P compounds, are derivatives of phosphonate and phosphinate with substitution of alkyl group for hydrogen of phosphorus-hydrogen bonds. C-P compounds have been found in many organisms, but only protists and bacteria, mostly Actinobacteria, have biosynthetic capacity. A common reaction in the biosynthetic pathway is C-P bond forming reaction from phosphoenolpyruvate (PEP) to phosphonopyruvate (PnPy) catalyzed by PEP phosphomutase. 2-Aminoethylphosphonate (AEP) is the most abundant C-P compound in the natural world. AEP derivatives include phosphonoprotein, phosphonoglycan, and phosphonolipid. Other known C-P compounds are bioactive substances used in medicine (antibiotics) and agriculture (herbicide) such as fosfomycin, FR-33289, rhizocticin, and bialaphos.

## Reactions
* Methylphosphonate => alpha-D-Ribose 1-methylphosphonate 5-triphosphate. ATP + Methylphosphonate <=> alpha-D-Ribose 1-methylphosphonate 5-triphosphate + Adenine (R10185, EC 2.7.8.37). Catalysed by alpha-D-ribose 1-methylphosphonate 5-triphosphate synthase subunit PhnL: phnL (BZ19_3988); alpha-D-ribose 1-methylphosphonate 5-triphosphate synthase subunit PhnI: BZ19_3991; alpha-D-ribose 1-methylphosphonate 5-triphosphate synthase subunit PhnH: phnH (BZ19_3992); alpha-D-ribose 1-methylphosphonate 5-triphosphate synthase subunit PhnG: phnG (BZ19_3993).
* alpha-D-Ribose 1-methylphosphonate 5-triphosphate => alpha-D-Ribose 1-methylphosphonate 5-phosphate. alpha-D-Ribose 1-methylphosphonate 5-triphosphate + H2O <=> alpha-D-Ribose 1-methylphosphonate 5-phosphate + Diphosphate (R10186, EC 3.6.1.63). Catalysed by alpha-D-ribose 1-methylphosphonate 5-triphosphate diphosphatase: phnM (BZ19_3987).
* alpha-D-Ribose 1-methylphosphonate 5-phosphate => Methane + alpha-D-Ribose 1,2-cyclic phosphate 5-phosphate. alpha-D-Ribose 1-methylphosphonate 5-phosphate + S-Adenosyl-L-methionine + Reduced acceptor <=> alpha-D-Ribose 1,2-cyclic phosphate 5-phosphate + Methane + L-Methionine + 5'-Deoxyadenosine + Acceptor (R10204, EC 4.7.1.1). Catalysed by alpha-D-ribose 1-methylphosphonate 5-phosphate C-P lyase: BZ19_3990.
* alpha-D-Ribose 1,2-cyclic phosphate 5-phosphate => D-Ribose 1,5-bisphosphate. alpha-D-Ribose 1,2-cyclic phosphate 5-phosphate + H2O <=> D-Ribose 1,5-bisphosphate (R10205, EC 3.1.4.55). Catalysed by phosphoribosyl 1,2-cyclic phosphate phosphodiesterase: phnP (BZ19_3985).
